Organism: Saccharomyces cerevisiae
Category: Metabolic

## Steps
1. Hydrogen Ion + Glycerone phosphate + NADPH => NADP + Glycerol 3-phosphate
2. (2E)-Hexadecenoyl-CoA + Glycerol 3-phosphate => Coenzyme A + 1-palmitoylglycerol 3-phosphate; catalyst: Glycerol-3-phosphate O-acyltransferase (GPT2, SCT1)
3. Palmityl-CoA + 1-palmitoylglycerol 3-phosphate => Coenzyme A + PA(15:1(9Z)/15:1(9Z)); catalyst: oleoyl-CoA: lysophosphatidate acyltransferase (LOA1, ALE1, TGL4, SLC1, TGL5)
4. Transport: PA(15:1(9Z)/15:1(9Z)) [Mitochondrial Outer Membrane] => PA(15:1(9Z)/15:1(9Z)) [Inner Membrane]; transporter: Ups1/Mdm35p heterodimer (UPS1, MDM35)
5. Transport: PA(15:1(9Z)/15:1(9Z)) [Endoplasmic Reticulum] => PA(15:1(9Z)/15:1(9Z)) [Mitochondrial Outer Membrane]; transporter: ERMES COMPLEX (MMM1, MDM12, MDM10, MDM34)
6. Cytidine triphosphate + Hydrogen Ion + PA(15:1(9Z)/15:1(9Z)) => CDP-DG(15:1(9Z)/15:1(9Z)) + Pyrophosphate; catalyst: Phosphatidate cytidylyltransferase (CDS1, TAM41); EC 2.7.7.41
7. CDP-DG(15:1(9Z)/15:1(9Z)) + Glycerol 3-phosphate => PGP(15:1(9Z)/15:1(9Z)) + Cytidine monophosphate + Hydrogen Ion; catalyst: CDP-diacylglycerol--glycerol-3-phosphate 3-phosphatidyltransferase (PGS1); EC 2.7.8.5
8. PGP(15:1(9Z)/15:1(9Z)) + Water => PG(15:1(9Z)/15:1(9Z)) + Phosphate; catalyst: Phosphatidylglycerophosphatase GEP4, mitochondrial (GEP4); EC 3.1.3.27
9. PG(15:1(9Z)/15:1(9Z)) + CDP-DG(16:1(11Z)/24:1(11Z)) => Cytidine monophosphate + CL(15:1(9Z)/15:1(9Z)/16:1(11Z)/24:1(11Z)) + Hydrogen Ion; catalyst: Cardiolipin synthase (CMP-forming) (CRD1); EC 2.7.8.41
10. CL(15:1(9Z)/15:1(9Z)/16:1(11Z)/24:1(11Z)) => CL(15:1(9Z)/15:1(9Z)/16:1(11Z)/24:1(11Z)) (the change is not specified)
11. CL(15:1(9Z)/15:1(9Z)/16:1(11Z)/24:1(11Z)) => 1-MLCL(0:0/16:0/16:0/16:0); catalyst: lipase Cldp1 (CENPK1137D_3078)
12. 1-MLCL(0:0/16:0/16:0/16:0) => 2-MLCL(16:0/16:0/16:0/0:0)
13. 2-MLCL(16:0/16:0/16:0/0:0) => 2-MLCL(16:0/16:0/16:0/0:0) (the change is not specified)
14. 2-MLCL(16:0/16:0/16:0/0:0) => CL(15:1(9Z)/15:1(9Z)/16:1(11Z)/24:1(11Z)); catalyst: transacylase Taz1p (CENPK1137D_1833)

## Proteins
Glycerol-3-phosphate O-acyltransferase 2 (GPT2, P36148); Glycerol-3-phosphate O-acyltransferase 1 (SCT1, P32784); acyl-CoA:lyso-phospholipid acyltransferase (ALE1, Q08548); Probable 1-acyl-sn-glycerol-3-phosphate acyltransferase (SLC1, P33333); Lipase 4 (TGL4, P36165); Lysophosphatidic acid:oleoyl-CoA acyltransferase 1 (LOA1, Q06508); Lipase 5 (TGL5, Q12043); CDP-diacylglycerol--glycerol-3-phosphate 3-phosphatidyltransferase (PGS1, P25578); Phosphatidate cytidylyltransferase, mitochondrial (TAM41, P53230); Phosphatidylglycerophosphatase GEP4, mitochondrial (GEP4, P38812); Protein UPS1, mitochondrial (UPS1, Q05776); Mitochondrial distribution and morphology protein 34 (MDM34, P53083); Phosphatidate cytidylyltransferase (CDS1, P38221); Mitochondrial distribution and morphology protein 35 (MDM35, O60200); Maintenance of mitochondrial morphology protein 1 (MMM1, P41800); Mitochondrial distribution and morphology protein 10 (MDM10, P18409); Mitochondrial distribution and morphology protein 12 (MDM12, Q92328); Cardiolipin synthase (CMP-forming) (CRD1, Q07560); lipase Cldp1 (CENPK1137D_3078, N1P9W4); transacylase Taz1p (CENPK1137D_1833, N1NWI7)

## Metabolites
(2E)-Hexadecenoyl-CoA; 1-MLCL(0:0/16:0/16:0/16:0); 1-palmitoylglycerol 3-phosphate; 2-MLCL(16:0/16:0/16:0/0:0); CDP-DG(15:1(9Z)/15:1(9Z)); CDP-DG(16:1(11Z)/24:1(11Z)); CL(15:1(9Z)/15:1(9Z)/16:1(11Z)/24:1(11Z)); Coenzyme A; Cytidine monophosphate; Cytidine triphosphate; Glycerol 3-phosphate; Glycerone phosphate; Hydrogen Ion; NADP; NADPH; PA(15:1(9Z)/15:1(9Z)); PG(15:1(9Z)/15:1(9Z)); PGP(15:1(9Z)/15:1(9Z)); Palmityl-CoA; Phosphate; Pyrophosphate; Water

## Description
The biosynthesis of cardiolipin (CL) begins in the endoplasmic reticulum. Glycerone phosphate interacts with an NADPH resulting in the release of NADP and glycerol 3-phosphate. Glycerol 3-phosphate reacts with glycerol-3-phosphate O-acyltransferase resulting in the release of 1-acyl-sn-glycerol 3-phosphate (lysophosphatidic acid or LysoPA). The resulting compound reacts with an acyl-CoA via lysophosphatidate acyltransferase, resulting in the release of a phosphatidic acid (PA or 1,2-diacyl-sn-glycerol 3-phosphate). Phosphatidic acid is transported to the mitochondrial outer membrane. Once in, it gets transported into the mitochondrial inner membrane. The phosphatidic acid reacts with cytidine triphosphate through a phosphatidate cytidyltransferase resulting in the release of a CDP-diacylglycerol (CDP-DG). The resulting compound reacts with a glycerol 3-phosphate through a CDP-diacylglycerol-glycerol-3-phosphate 3-phosphatidyltransferase resulting in the release of cytidine monophosphate and phosphatidylglycerophosphate (PGP). PGP reacts with phosphatidylglycerophosphatase GEP4 resulting in the release of phosphatidylglycerol (PG). PG reacts with a CDP-DG through a cardiolipin synthase resulting in the release of CL and cytidine monophosphate. Cardiolipin remodelling begins with the removal of an acyl chain to form 1-monolysocardiolipin (1-MLCL) via the lipase Cld1p. This is followed by the enzyme Taz1p transferring an acyl chain from a phospholipid (e.g. phosphatidylcholine) to reform cardiolipin.

Pathway: Cardiolipin Biosynthesis CL(15:1(9Z)/15:1(9Z)/16:1(11Z)/24:1(11Z)) (SMP0011398, PW012256)